One subsystem of 166488Maize_C4GEM_vs1.0 (rtsantos3/RiceMM), a genome-scale metabolic model of an organism or community that the file does not name: 7 reactions.
The model file names no subsystems; reactions are grouped by the subsystem or pathway that their identifiers have in BiGG, VMH, KEGG or MetaCyc, so a group may be only a fragment of its pathway.

1. 3-oxo-5-alpha-steroid 4-dehydrogenase, putative / steroid 5-alpha-reductase, putative
   Naphthyl-2-methyl-succinyl-CoA -> Naphthyl-2-methylene-succinyl-CoA + 2 H+_c  (cytosol )

2. ketose-bisphosphate aldolase class-II family protein
   Naphthyl-2-hydroxymethyl-succinyl CoA -> Naphthyl-2-oxomethyl-succinyl-CoA + 2 H+_c  (cytosol )

3. branched chain alpha-keto acid dehydrogenase E2 subunit (din3)
   Naphthyl-2-oxomethyl-succinyl-CoA + CoA_c -> 2-Naphthoyl-CoA + Succinyl-CoA  (cytosol )

4. alcohol dehydrogenase, putative
   1-Hydroxymethylnaphthalene + NAD+ -> 1-Naphthaldehyde + NADH + H+_c  (cytosol )

5. ketose-bisphosphate aldolase class-II family protein
   cis-1,2-Dihydroxy-1,2-dihydro-8-carboxynaphthalene -> 1,2-Dihydroxy-8-carboxynaphthalene  (cytosol )

6. 2,3-biphosphoglycerate-independent phosphoglycerate mutase family protein / phosphoglyceromutase family protein
   2-Hydroxyisophthalic acid -> Salicylate + CO2_c  (cytosol )

7. alcohol dehydrogenase, putative
   (2-Naphthyl)methanol + NAD+ -> 2-Naphthaldehyde + NADH + H+_c  (cytosol )

Subsystem: Naphthalene degradation